Heme Biosynthesis in Homo sapiens
Subsystem of model (MSBIDynamics/HMPV-Host-VBOF), a genome-scale metabolic model of Homo sapiens. It holds 5 reactions and 3 genes.
The model file names no subsystems; reactions are grouped by the subsystem or pathway that their identifiers have in BiGG, VMH, KEGG or MetaCyc, so a group may be only a fragment of its pathway.

1. 5 Aminolevulinate mitochondrial transport
   5-Amino-4-oxopentanoate [cytosol] ⇌ 5-Amino-4-oxopentanoate [mitochondria]

2. Fe(III) reduction (ascorbate)
   L-Ascorbate + 2 Iron (Fe3+) → Dehydroascorbate + 2 Fe2+ + 2 H+  (extracellular space)
   Genes: CYBRD1

3. Protoporphyrinogen IX mitochondrial transport
   Protoporphyrinogen IX [cytosol] ⇌ Protoporphyrinogen IX [mitochondria]

4. Protoporphyrinogen oxidase  mitochondrial, EC 1.3.3.4
   3 O2 + 2 Protoporphyrinogen IX → 6 H2O + 2 Protoporphyrin  (mitochondria)
   Genes: PPOX

5. Ferrochelatase  mitochondrial, EC 4.99.1.1
   Fe2+ + Protoporphyrin → 2 H+ + Protoheme  (mitochondria)
   Genes: FECH or FECH